One subsystem of Psychrobacter_cryohalolentis_S24_bc20_testmultiplegenomes (TheMEMOLab/SalmonMicrobialGenomeAtlas_SMGA), a genome-scale metabolic model of Psychrobacter cryohalolentis: 19 reactions and 25 genes.

1. L-aspartate oxidase, EC 1.4.3.16, 1.4.3.2
   L-aspartate + Water + O2 => Hydrogen peroxide + Ammonium + Oxaloacetate  (cytosol)
   Genes: Psychrobacter_cryohalolentis_S24_bc20__testmultiplegenomes.RAST.CDS.672

2. L-aspartate oxidase, EC 1.5.99
   L-aspartate + Fumarate => proton + Iminoaspartate + Succinate  (cytosol)

3. quinolinate synthase, EC 2.5.1.72
   Dihydroxyacetone phosphate + Iminoaspartate => 2 Water + hydrogenphosphate + quinolinate(2-)  (cytosol)
   Genes: Psychrobacter_cryohalolentis_S24_bc20__testmultiplegenomes.RAST.CDS.673

4. Nicotinate-Nucleotide Diphosphorylase (Carboxylating), EC 2.4.2.19
   2 proton + 5-Phospho-alpha-D-ribose 1-diphosphate + quinolinate(2-) => Carbon dioxide + Nicotinate D-ribonucleotide + Diphosphate  (cytosol)
   Genes: Psychrobacter_cryohalolentis_S24_bc20__testmultiplegenomes.RAST.CDS.677

5. Nicotinate-Nucleotide Adenylyltransferase, EC 2.7.7.1, 2.7.7.18
   ATP + proton + Nicotinate D-ribonucleotide => Deamino-NAD+ + Diphosphate  (cytosol)
   Genes: Psychrobacter_cryohalolentis_S24_bc20__testmultiplegenomes.RAST.CDS.240

6. NAD synthase (nh3), EC 6.3.1.5, 6.3.5.1
   ATP + Deamino-NAD+ + Ammonium => AMP + proton + Nicotinamide adenine dinucleotide + Diphosphate  (cytosol)
   Genes: Psychrobacter_cryohalolentis_S24_bc20__testmultiplegenomes.RAST.CDS.328

7. Nicotinate-nucleotide dimethylbenzimidazole phosphoribosyltransferase, EC 2.4.2.21
   5,6-Dimethylbenzimidazole + Nicotinate D-ribonucleotide => N1-(5-Phospho-alpha-D-ribosyl)-5,6-dimethylbenzimidazole + proton + Nicotinate  (cytosol)
   Genes: Psychrobacter_cryohalolentis_S24_bc20__testmultiplegenomes.RAST.CDS.1143

8. nicotinic acid mononucleotide pyrophosphorylase, EC 6.3.4.21
   ATP + Water + Nicotinate + 5-Phospho-alpha-D-ribose 1-diphosphate => ADP + Nicotinate D-ribonucleotide + hydrogenphosphate + Diphosphate  (cytosol)
   Genes: Psychrobacter_cryohalolentis_S24_bc20__testmultiplegenomes.RAST.CDS.1207 or Psychrobacter_cryohalolentis_S24_bc20__testmultiplegenomes.RAST.CDS.1208

9. Nicotinate D-Ribonucleotide Phosphohydrolase, EC 3.1.3.-, 3.1.3.5
   Water + Nicotinate D-ribonucleotide => Nicotinate D-ribonucleoside + hydrogenphosphate  (cytosol)
   Genes: Psychrobacter_cryohalolentis_S24_bc20__testmultiplegenomes.RAST.CDS.726 or Psychrobacter_cryohalolentis_S24_bc20__testmultiplegenomes.RAST.CDS.2443 or Psychrobacter_cryohalolentis_S24_bc20__testmultiplegenomes.RAST.CDS.182

10. NAPRTase, EC 2.4.2.11
   proton + Nicotinate + 5-Phospho-alpha-D-ribose 1-diphosphate => Nicotinate D-ribonucleotide + Diphosphate  (cytosol)
   Genes: Psychrobacter_cryohalolentis_S24_bc20__testmultiplegenomes.RAST.CDS.1208 or Psychrobacter_cryohalolentis_S24_bc20__testmultiplegenomes.RAST.CDS.1207

11. L-aspartate oxidase, EC 1.4.3.16
   L-aspartate + O2 => Hydrogen peroxide + proton + Iminoaspartate  (cytosol)
   Genes: Psychrobacter_cryohalolentis_S24_bc20__testmultiplegenomes.RAST.CDS.672

12. NAD diphosphatase, EC 3.6.1.22, 3.6.1.9
   Water + Nicotinamide adenine dinucleotide => AMP + 2 proton + NMN  (cytosol)
   Genes: Psychrobacter_cryohalolentis_S24_bc20__testmultiplegenomes.RAST.CDS.928

13. nicotinamide-nucleotide adenylyltransferase, EC 2.7.7.1, 2.7.7.18
   ATP + proton + NMN => Nicotinamide adenine dinucleotide + Diphosphate  (cytosol)
   Genes: Psychrobacter_cryohalolentis_S24_bc20__testmultiplegenomes.RAST.CDS.2234 or Psychrobacter_cryohalolentis_S24_bc20__testmultiplegenomes.RAST.CDS.2385 or Psychrobacter_cryohalolentis_S24_bc20__testmultiplegenomes.RAST.CDS.240

14. NMN phosphatase
   ADP + proton + NMN => ATP + N-Ribosylnicotinamide  (cytosol)
   Genes: Psychrobacter_cryohalolentis_S24_bc20__testmultiplegenomes.RAST.CDS.1539 or Psychrobacter_cryohalolentis_S24_bc20__testmultiplegenomes.RAST.CDS.2234

15. NAD Kinase, EC 2.7.1.23
   ATP + Nicotinamide adenine dinucleotide => ADP + proton + Nicotinamide adenine dinucleotide phosphate  (cytosol)
   Genes: Psychrobacter_cryohalolentis_S24_bc20__testmultiplegenomes.RAST.CDS.1784

16. NAD kinase (dTTP), EC 2.7.1.23
   dTTP + Nicotinamide adenine dinucleotide => dTDP + proton + Nicotinamide adenine dinucleotide phosphate  (cytosol)
   Genes: Psychrobacter_cryohalolentis_S24_bc20__testmultiplegenomes.RAST.CDS.1784

17. Nicotinamide Ribotide (NMN) Synthetase, EC 2.4.2.12
   proton + Nicotinamide + 5-Phospho-alpha-D-ribose 1-diphosphate => NMN + Diphosphate  (cytosol)
   Genes: Psychrobacter_cryohalolentis_S24_bc20__testmultiplegenomes.RAST.CDS.2386 or Psychrobacter_cryohalolentis_S24_bc20__testmultiplegenomes.RAST.CDS.2387

18. NAD(P) transhydrogenase (B-specific)
   Nicotinamide adenine dinucleotide + Nicotinamide adenine dinucleotide phosphate - reduced <=> Nicotinamide adenine dinucleotide - reduced + Nicotinamide adenine dinucleotide phosphate  (cytosol)
   Genes: (Psychrobacter_cryohalolentis_S24_bc20__testmultiplegenomes.RAST.CDS.610 or Psychrobacter_cryohalolentis_S24_bc20__testmultiplegenomes.RAST.CDS.1476) or Psychrobacter_cryohalolentis_S24_bc20__testmultiplegenomes.RAST.CDS.1153 or (Psychrobacter_cryohalolentis_S24_bc20__testmultiplegenomes.RAST.CDS.609 or Psychrobacter_cryohalolentis_S24_bc20__testmultiplegenomes.RAST.CDS.1475) or (Psychrobacter_cryohalolentis_S24_bc20__testmultiplegenomes.RAST.CDS.1477 or Psychrobacter_cryohalolentis_S24_bc20__testmultiplegenomes.RAST.CDS.611)

19. NAD(P) transhydrogenase, EC 1.6.1.1
   2 proton [extracellular space] + Nicotinamide adenine dinucleotide - reduced [cytosol] + Nicotinamide adenine dinucleotide phosphate [cytosol] => 2 proton [cytosol] + Nicotinamide adenine dinucleotide [cytosol] + Nicotinamide adenine dinucleotide phosphate - reduced [cytosol]
   Genes: (Psychrobacter_cryohalolentis_S24_bc20__testmultiplegenomes.RAST.CDS.1476 or Psychrobacter_cryohalolentis_S24_bc20__testmultiplegenomes.RAST.CDS.610) or (Psychrobacter_cryohalolentis_S24_bc20__testmultiplegenomes.RAST.CDS.611 or Psychrobacter_cryohalolentis_S24_bc20__testmultiplegenomes.RAST.CDS.1477) or (Psychrobacter_cryohalolentis_S24_bc20__testmultiplegenomes.RAST.CDS.1475 or Psychrobacter_cryohalolentis_S24_bc20__testmultiplegenomes.RAST.CDS.609) or Psychrobacter_cryohalolentis_S24_bc20__testmultiplegenomes.RAST.CDS.1153

Subsystem: NAD metabolism